AGORA2 Klebsiella pneumoniae ATCC 25955: Glycerophospholipid metabolism (part 2 of 2)
Organism: Klebsiella pneumoniae ATCC 25955
208 reactions and 90 genes.
Reactions are grouped by the subsystem they have in other AGORA2 strains.

108. anteisoheptadecanoyl-Phosphatidylglycerophosphate phosphohydrolase (PGPPAI17), EC 3.1.3.27
   H2O + Phosphatidylglycerophosphate (14-methyl-hexadecanoyl, anteiso-C17) → Phosphatidylglycerol (14-methyl-hexadecanoyl, anteiso-C17) + phosphate  (cytoplasm)
   Genes: WP_004177266.1 or K685_RS0121070 or WP_002901779.1 or K685_RS0119605

109. anteisoheptadecanoyl-CDPdiacylglycerol-serine O-phosphatidyltransferase (PSSAAI17), EC 2.7.8.8
   CDP-1,2-dianteisoheptadecanoylglycerol (14-methyl-hexadecanoyl, anteiso-C17) + L-serine → CMP + H+ + Phosphatidylserine (14-methyl-hexadecanoyl, anteiso-C17)  (cytoplasm)
   Genes: K685_RS0102050

110. anteisoheptadecanoyl-phosphatidylserine decarboxylase (PSDAI17), EC 4.1.1.65
   H+ + Phosphatidylserine (14-methyl-hexadecanoyl, anteiso-C17) → CO2 + Phosphatidylethanolamine (14-methyl-hexadecanoyl, anteiso-C17)  (cytoplasm)
   Genes: K685_RS0112090

111. isotetradecanoyl-glycerol-3-phosphate O-acyltransferase (G3PATI14), EC 2.3.1.15
   Glycerol 3-phosphate + H+ + fa1coa,Iso-C14:0 CoA Isotetradecanoyl-CoA → 1-isotetradecanoyl-sn-glycerol 3-phosphate (12-methyl-tridecanoyl, iso-C14) + CoA  (cytoplasm)
   Genes: K685_RS0111385 or WP_004144530.1 or (K685_RS0103630 and K685_RS0107015)

112. isotetradecanoyl-1-acylglycerol-3-phosphate O-acyltransferase (ACOAAGPATI14), EC 2.3.1.51
   1-isotetradecanoyl-sn-glycerol 3-phosphate (12-methyl-tridecanoyl, iso-C14) + fa1coa,Iso-C14:0 CoA Isotetradecanoyl-CoA → CoA + H+ + 1,2-diisotetradecanoyl-sn-glycerol 3-phosphate (12-methyl-tridecanoyl, iso-C14)  (cytoplasm)
   Genes: WP_002916826.1 or K685_RS0103485

113. isotetradecanoyl-phosphatidate cytidylyltransferase (DASYNI14), EC 2.7.7.41
   CTP + H+ + 1,2-diisotetradecanoyl-sn-glycerol 3-phosphate (12-methyl-tridecanoyl, iso-C14) → CDP-1,2-diisotetradecanoylglycerol (12-methyl-tridecanoyl, iso-C14) + Diphosphate  (cytoplasm)
   Genes: K685_RS0105320 or WP_032424157.1

114. isotetradecanoyl-CDPdiacylglycerolsn-glycerol-3-phosphate 3-phosphatidyltransferase (PGSAI14), EC 2.7.8.5
   CDP-1,2-diisotetradecanoylglycerol (12-methyl-tridecanoyl, iso-C14) + Glycerol 3-phosphate → CMP + H+ + Phosphatidylglycerophosphate (12-methyltridecanoyl, iso-C14)  (cytoplasm)
   Genes: WP_002911537.1 or K685_RS0116750

115. isotetradecanoyl-Phosphatidylglycerophosphate phosphohydrolase (PGPPI14), EC 3.1.3.27
   H2O + Phosphatidylglycerophosphate (12-methyltridecanoyl, iso-C14) → Phosphatidylglycerol (12-methyltridecanoyl, iso-C14) + phosphate  (cytoplasm)
   Genes: K685_RS0121070 or WP_004177266.1 or WP_002901779.1 or K685_RS0119605

116. isotetradecanoyl-CDPdiacylglycerol-serine O-phosphatidyltransferase (PSSAI14), EC 2.7.8.8
   CDP-1,2-diisotetradecanoylglycerol (12-methyl-tridecanoyl, iso-C14) + L-serine → CMP + H+ + Phosphatidylserine (12-methyl-tridecanoyl, iso-C14)  (cytoplasm)
   Genes: K685_RS0102050

117. isotetradecanoyl-phosphatidylserine decarboxylase (PSDI14), EC 4.1.1.65
   H+ + Phosphatidylserine (12-methyl-tridecanoyl, iso-C14) → CO2 + Phosphatidylethanolamine (12-methyl-tridecanoyl, iso-C14)  (cytoplasm)
   Genes: K685_RS0112090

118. isopentadecanoyl-glycerol-3-phosphate O-acyltransferase (G3PATI15), EC 2.3.1.15
   Glycerol 3-phosphate + H+ + fa3coa,Iso-C15:0 CoA Isopentadecanoyl-CoA → 1-isopentadecanoyl-sn-glycerol 3-phosphate (13-methyl-tetradecanoyl, iso-C15) + CoA  (cytoplasm)
   Genes: K685_RS0111385 or WP_004144530.1 or (K685_RS0103630 and K685_RS0107015)

119. isopentadecanoyl-1-acylglycerol-3-phosphate O-acyltransferase (ACOAAGPATI15), EC 2.3.1.51
   1-isopentadecanoyl-sn-glycerol 3-phosphate (13-methyl-tetradecanoyl, iso-C15) + fa3coa,Iso-C15:0 CoA Isopentadecanoyl-CoA → CoA + H+ + 1,2-diisopentadecanoyl-sn-glycerol 3-phosphate (13-methyl-tetradecanoyl, iso-C15)  (cytoplasm)
   Genes: WP_002916826.1 or K685_RS0103485

120. isopentadecanoyl-phosphatidate cytidylyltransferase (DASYNI15), EC 2.7.7.41
   CTP + H+ + 1,2-diisopentadecanoyl-sn-glycerol 3-phosphate (13-methyl-tetradecanoyl, iso-C15) → CDP-1,2-diisopentadecanoylglycerol (13-methyl-tetradecanoyl, iso-C15) + Diphosphate  (cytoplasm)
   Genes: K685_RS0105320 or WP_032424157.1

121. isopentadecanoyl-CDPdiacylglycerolsn-glycerol-3-phosphate 3-phosphatidyltransferase (PGSAI15), EC 2.7.8.5
   CDP-1,2-diisopentadecanoylglycerol (13-methyl-tetradecanoyl, iso-C15) + Glycerol 3-phosphate → CMP + H+ + Phosphatidylglycerophosphate (13-methyltetradecanoyl, iso-C15)  (cytoplasm)
   Genes: K685_RS0116750 or WP_002911537.1

122. isopentadecanoyl-Phosphatidylglycerophosphate phosphohydrolase (PGPPI15), EC 3.1.3.27
   H2O + Phosphatidylglycerophosphate (13-methyltetradecanoyl, iso-C15) → Phosphatidylglycerol (13-methyltetradecanoyl, iso-C15) + phosphate  (cytoplasm)
   Genes: WP_004177266.1 or K685_RS0121070 or WP_002901779.1 or K685_RS0119605

123. isopentadecanoyl-CDPdiacylglycerol-serine O-phosphatidyltransferase (PSSAI15), EC 2.7.8.8
   CDP-1,2-diisopentadecanoylglycerol (13-methyl-tetradecanoyl, iso-C15) + L-serine → CMP + H+ + Phosphatidylserine (13-methyl-tetradecanoyl, iso-C15)  (cytoplasm)
   Genes: K685_RS0102050

124. isopentadecanoyl-phosphatidylserine decarboxylase (PSDI15), EC 4.1.1.65
   H+ + Phosphatidylserine (13-methyl-tetradecanoyl, iso-C15) → CO2 + Phosphatidylethanolamine (13-methyl-tetradecanoyl, iso-C15)  (cytoplasm)
   Genes: K685_RS0112090

125. isohexadecanoyl-glycerol-3-phosphate O-acyltransferase (G3PATI16), EC 2.3.1.15
   Glycerol 3-phosphate + H+ + fa6coa,Iso-C16:0 CoA Isohexadecanoyl-CoA → 1-isohexadecanoyl-sn-glycerol 3-phosphate (14-methyl-pentadecanoyl, iso-C16) + CoA  (cytoplasm)
   Genes: WP_004144530.1 or K685_RS0111385 or (K685_RS0107015 and K685_RS0103630)

126. isohexadecanoyl-1-acylglycerol-3-phosphate O-acyltransferase (ACOAAGPATI16), EC 2.3.1.51
   1-isohexadecanoyl-sn-glycerol 3-phosphate (14-methyl-pentadecanoyl, iso-C16) + fa6coa,Iso-C16:0 CoA Isohexadecanoyl-CoA → CoA + H+ + 1,2-diisohexadecanoyl-sn-glycerol 3-phosphate (14-methyl-pentadecanoyl, iso-C16)  (cytoplasm)
   Genes: K685_RS0103485 or WP_002916826.1

127. isohexadecanoyl-phosphatidate cytidylyltransferase (DASYNI16), EC 2.7.7.41
   CTP + H+ + 1,2-diisohexadecanoyl-sn-glycerol 3-phosphate (14-methyl-pentadecanoyl, iso-C16) → CDP-1,2-diisohexadecanoylglycerol (14-methyl-pentadecanoyl, iso-C16) + Diphosphate  (cytoplasm)
   Genes: K685_RS0105320 or WP_032424157.1

128. isohexadecanoyl-CDPdiacylglycerolsn-glycerol-3-phosphate 3-phosphatidyltransferase (PGSAI16), EC 2.7.8.5
   CDP-1,2-diisohexadecanoylglycerol (14-methyl-pentadecanoyl, iso-C16) + Glycerol 3-phosphate → CMP + H+ + Phosphatidylglycerophosphate (14-methylpentadecanoyl, iso-C16)  (cytoplasm)
   Genes: K685_RS0116750 or WP_002911537.1

129. isohexadecanoyl-Phosphatidylglycerophosphate phosphohydrolase (PGPPI16), EC 3.1.3.27
   H2O + Phosphatidylglycerophosphate (14-methylpentadecanoyl, iso-C16) → Phosphatidylglycerol (14-methylpentadecanoyl, iso-C16) + phosphate  (cytoplasm)
   Genes: WP_004177266.1 or K685_RS0121070 or K685_RS0119605 or WP_002901779.1

130. isohexadecanoyl-CDPdiacylglycerol-serine O-phosphatidyltransferase (PSSAI16), EC 2.7.8.8
   CDP-1,2-diisohexadecanoylglycerol (14-methyl-pentadecanoyl, iso-C16) + L-serine → CMP + H+ + Phosphatidylserine (14-methyl-pentadecanoyl, iso-C16)  (cytoplasm)
   Genes: K685_RS0102050

131. isohexadecanoyl-phosphatidylserine decarboxylase (PSDI16), EC 4.1.1.65
   H+ + Phosphatidylserine (14-methyl-pentadecanoyl, iso-C16) → CO2 + Phosphatidylethanolamine (14-methyl-pentadecanoyl, iso-C16)  (cytoplasm)
   Genes: K685_RS0112090

132. isoheptadecanoyl-glycerol-3-phosphate O-acyltransferase (G3PATI17), EC 2.3.1.15
   Glycerol 3-phosphate + fa11coa, Iso-C17:0 CoA Isoheptadecanoyl-CoA → 1-isoheptadecanoyl-sn-glycerol 3-phosphate (15-methyl-hexadecanoyl, iso-C17) + CoA  (cytoplasm)
   Genes: WP_004144530.1 or K685_RS0111385 or (K685_RS0103630 and K685_RS0107015)

133. isoheptadecanoyl-1-acylglycerol-3-phosphate O-acyltransferase (ACOAAGPATI17), EC 2.3.1.51
   1-isoheptadecanoyl-sn-glycerol 3-phosphate (15-methyl-hexadecanoyl, iso-C17) + fa11coa, Iso-C17:0 CoA Isoheptadecanoyl-CoA → CoA + 1,2-diisoheptadecanoyl-sn-glycerol 3-phosphate (15-methyl-hexadecanoyl, iso-C17)  (cytoplasm)
   Genes: WP_002916826.1 or K685_RS0103485

134. isoheptadecanoyl-phosphatidate cytidylyltransferase (DASYNI17), EC 2.7.7.41
   CTP + H+ + 1,2-diisoheptadecanoyl-sn-glycerol 3-phosphate (15-methyl-hexadecanoyl, iso-C17) → CDP-1,2-diisoheptadecanoylglycerol (15-methyl-hexadecanoyl, iso-C17) + Diphosphate  (cytoplasm)
   Genes: K685_RS0105320 or WP_032424157.1

135. isoheptadecanoyl-CDPdiacylglycerolsn-glycerol-3-phosphate 3-phosphatidyltransferase (PGSAI17), EC 2.7.8.5
   CDP-1,2-diisoheptadecanoylglycerol (15-methyl-hexadecanoyl, iso-C17) + Glycerol 3-phosphate → CMP + H+ + Phosphatidylglycerophosphate (15-methyl-hexadecanoyl, iso-C17)  (cytoplasm)
   Genes: K685_RS0116750 or WP_002911537.1

136. isoheptadecanoyl-Phosphatidylglycerophosphate phosphohydrolase (PGPPI17), EC 3.1.3.27
   H2O + Phosphatidylglycerophosphate (15-methyl-hexadecanoyl, iso-C17) → Phosphatidylglycerol (15-methyl-hexadecanoyl, iso-C17) + phosphate  (cytoplasm)
   Genes: K685_RS0121070 or WP_004177266.1 or K685_RS0119605 or WP_002901779.1

137. isoheptadecanoyl-CDPdiacylglycerol-serine O-phosphatidyltransferase (PSSAI17), EC 2.7.8.8
   CDP-1,2-diisoheptadecanoylglycerol (15-methyl-hexadecanoyl, iso-C17) + L-serine → CMP + H+ + Phosphatidylserine (15-methyl-hexadecanoyl, iso-C17)  (cytoplasm)
   Genes: K685_RS0102050

138. isoheptadecanoyl-phosphatidylserine decarboxylase (PSDI17), EC 4.1.1.65
   H+ + Phosphatidylserine (15-methyl-hexadecanoyl, iso-C17) → CO2 + Phosphatidylethanolamine (15-methyl-hexadecanoyl, iso-C17)  (cytoplasm)
   Genes: K685_RS0112090

139. glycerol-3-phosphate dehydrogenase (NADP) (G3PD2), EC 1.1.1.94
   Glycerol 3-phosphate + NADP+ → Dihydroxyacetone phosphate + H+ + NADPH  (cytoplasm)
   Genes: K685_RS0107475 or K685_RS0107475

140. glycerol-3-phosphate dehydrogenase (ubiquinone-8) (G3PD5), EC 1.1.99.5
   Glycerol 3-phosphate + Ubiquinone-8 → Dihydroxyacetone phosphate + Ubiquinol-8  (cytoplasm)
   Genes: WP_002920554.1 or WP_038806718.1

141. glycerol-3-phosphate dehydrogenase (menaquinone-8) (G3PD6), EC 1.1.99.5
   Glycerol 3-phosphate + Menaquinone 8 → Dihydroxyacetone phosphate + Menaquinol 8  (cytoplasm)
   Genes: K685_RS0108160 or (K685_RS0115700 and (K685_RS0115695 or WP_015958752.1))

142. glycerol-3-phosphate dehydrogenase (demethylmenaquinone-8) (G3PD7), EC 1.1.99.5
   2-Demethylmenaquinone 8 + Glycerol 3-phosphate → 2-Demethylmenaquinol 8 + Dihydroxyacetone phosphate  (cytoplasm)
   Genes: K685_RS0108160 or (K685_RS0115700 and (WP_015958752.1 or K685_RS0115695))

143. glycerol 3 phosphate dehydrogenase FAD irreversible (G3PD8i)
   FAD + Glycerol 3-phosphate → Dihydroxyacetone phosphate + FADH2  (cytoplasm)
   Genes: K685_RS0115695 or WP_015958752.1 or K685_RS0108160 or K685_RS0115700 or WP_002920554.1 or WP_038806718.1

144. Phosphatidylserine syntase (n-C14:0) (PSSA140), EC 2.7.8.8
   CDP-1,2-ditetradecanoylglycerol + L-serine → CMP + H+ + phosphatidylserine (ditetradecanoyl, n-C14:0)  (cytoplasm)
   Genes: K685_RS0102050

145. Phosphatidylserine decarboxylase (n-C14:0) (PSD140), EC 4.1.1.65
   H+ + phosphatidylserine (ditetradecanoyl, n-C14:0) → CO2 + phosphatidylethanolamine (ditetradecanoyl, n-C14:0)  (cytoplasm)
   Genes: K685_RS0112090

146. N-Acyl-L-amino-acid amidohydrolase (ALAAH)
   N-Acyl-L-amino acid + H2O ⇌ R total + H+ + L-2-Amino acid  (cytoplasm)
   Genes: WP_021440546.1

147. Choline Phosphate Cytididyltransferase (CHLPCTD), EC 2.7.7.15
   choline phosphate(1-) + CTP + H+ → CDPcholine + Diphosphate  (cytoplasm)
   Genes: WP_071526609.1

148. Choline-Phosphate Cytidylyltransferase (CPCTDTX), EC 2.7.7.15
   CTP + H+ + N-Trimethyl-2-aminoethylphosphonate → CMP-N-trimethyl-2-aminoethylphosphonate + Diphosphate  (cytoplasm)
   Genes: WP_071526609.1

149. diacylglycerol kinase (n-C12:0) (DAGK120), EC 2.7.1.107
   1,2-Diacyl-sn-glycerol (didodecanoyl, n-C12:0) + ATP → ADP + H+ + 1,2-didodecanoyl-sn-glycerol 3-phosphate  (cytoplasm)
   Genes: K685_RS0111390 or WP_002884819.1

150. diacylglycerol kinase (n-C14:0) (DAGK140), EC 2.7.1.107
   1,2-Diacyl-sn-glycerol (ditetradecanoyl, n-C14:0) + ATP → ADP + H+ + 1,2-ditetradecanoyl-sn-glycerol 3-phosphate  (cytoplasm)
   Genes: K685_RS0111390 or WP_002884819.1

151. diacylglycerol kinase (n-C14:1) (DAGK141), EC 2.7.1.107
   1,2-Diacyl-sn-glycerol (ditetradec-7-enoyl, n-C14:1) + ATP → ADP + H+ + 1,2-ditetradec-7-enoyl-sn-glycerol 3-phosphate  (cytoplasm)
   Genes: K685_RS0111390 or WP_002884819.1

152. diacylglycerol kinase (n-C16:0) (DAGK160), EC 2.7.1.107
   1,2-Diacyl-sn-glycerol (dihexadecanoyl, n-C16:0) + ATP → ADP + H+ + 1,2-dihexadecanoyl-sn-glycerol 3-phosphate  (cytoplasm)
   Genes: K685_RS0111390 or WP_002884819.1

153. diacylglycerol kinase (n-C16:1) (DAGK161), EC 2.7.1.107
   1,2-Diacyl-sn-glycerol (dihexadec-9-enoyl, n-C16:1) + ATP → ADP + H+ + 1,2-dihexadec-9-enoyl-sn-glycerol 3-phosphate  (cytoplasm)
   Genes: K685_RS0111390 or WP_002884819.1

154. diacylglycerol kinase (n-C18:0) (DAGK180), EC 2.7.1.107
   1,2-Diacyl-sn-glycerol (dioctadecanoyl, n-C18:0) + ATP → ADP + H+ + 1,2-dioctadecanoyl-sn-glycerol 3-phosphate  (cytoplasm)
   Genes: K685_RS0111390 or WP_002884819.1

155. diacylglycerol kinase (n-C18:1) (DAGK181), EC 2.7.1.107
   1,2-Diacyl-sn-glycerol (dioctadec-11-enoyl, n-C18:1) + ATP → ADP + H+ + 1,2-dioctadec-11-enoyl-sn-glycerol 3-phosphate  (cytoplasm)
   Genes: WP_002884819.1 or K685_RS0111390

156. Ethanolamine-Phosphate Cytidylyltransferase (EPCTX), EC 2.7.7.14
   (2-Aminoethyl)phosphonate + CTP + H+ → CMP-2-aminoethylphosphonate + Diphosphate  (cytoplasm)
   Genes: K685_RS0118330

157. Glycerophosphodiester Phosphodiesterase (Glycerophosphocholine) (GPDDA1), EC 3.1.4.2, 3.1.4.46
   sn-Glycero-3-phosphocholine + H2O → Choline + Glycerol 3-phosphate + H+  (cytoplasm)
   Genes: K685_RS0108065 or WP_038806886.1 or K685_RS0121730 or WP_021440835.1 or K685_RS0115710

158. Choline dehydrogenase (NADP) (CHOLDH)
   Choline + NADP+ ⇌ betaine aldehyde + H+ + NADPH  (cytoplasm)
   Genes: K685_RS0126095 or WP_004178400.1 or K685_RS0114475 or K685_RS0124300 or K685_RS0109670 or K685_RS0125635 or WP_004179774.1 or K685_RS0112785 or WP_032428272.1 or WP_038806591.1 or WP_004190773.1 or K685_RS0100640 or WP_038806854.1

159. Phosphatidylcholine:Sterol O-Acyltransferase (HMR_0634), EC 2.3.1.43
   cholesterol + Phosphatidylcholine → lysophosphatidylcholine + cholesterol ester  (cytoplasm)
   Genes: K685_RS0114290 or WP_064166438.1

160. Lysolecithin 2,3-acylmutase (LPCHOL23AM)
   2-Acyl-Sn-Glycero-3-Phosphocholine ⇌ lysophosphatidylcholine  (cytoplasm)
   Genes: WP_002918370.1 or K685_RS0104230

161. anteisoheptadecanoyl-Diacylglycerol kinase (IAHDGK), EC 2.7.1.107
   1,2-Dianteisoheptadecanoyl-sn-glycerol + ATP → ADP + H+ + 1,2-dianteisoheptadecanoyl-sn-glycerol 3-phosphate (14-methyl-hexadecanoyl, anteiso-C17)  (cytoplasm)
   Genes: K685_RS0111390 or WP_002884819.1

162. anteisopentadecanoyl-Diacylglycerol kinase (IAPDGK), EC 2.7.1.107
   1,2-Dianteisopentadecanoyl-sn-glycerol + ATP → ADP + H+ + 1,2-dianteisopentadecanoyl-sn-glycerol 3-phosphate (12-methyl-tetradecanoyl, anteiso-C15)  (cytoplasm)
   Genes: WP_002884819.1 or K685_RS0111390

163. isoheptadecanoyl-Diacylglycerol kinase (IHDGK), EC 2.7.1.107
   1,2-Diisoheptadecanoyl-sn-glycerol + ATP → ADP + H+ + 1,2-diisoheptadecanoyl-sn-glycerol 3-phosphate (15-methyl-hexadecanoyl, iso-C17)  (cytoplasm)
   Genes: K685_RS0111390 or WP_002884819.1

164. isohexadecanoyl-Diacylglycerol kinase (IHXDGK), EC 2.7.1.107
   1,2-Diisohexadecanoyl-sn-glycerol + ATP → ADP + H+ + 1,2-diisohexadecanoyl-sn-glycerol 3-phosphate (14-methyl-pentadecanoyl, iso-C16)  (cytoplasm)
   Genes: WP_002884819.1 or K685_RS0111390

165. isopentadecanoyl-Diacylglycerol kinase (IPDGK), EC 2.7.1.107
   1,2-Diisopentadecanoyl-sn-glycerol + ATP → ADP + H+ + 1,2-diisopentadecanoyl-sn-glycerol 3-phosphate (13-methyl-tetradecanoyl, iso-C15)  (cytoplasm)
   Genes: K685_RS0111390 or WP_002884819.1

166. isotetradecanoyl-Diacylglycerol kinase (ITDGK), EC 2.7.1.107
   1,2-Diisotetradecanoyl-sn-glycerol + ATP → ADP + H+ + 1,2-diisotetradecanoyl-sn-glycerol 3-phosphate (12-methyl-tridecanoyl, iso-C14)  (cytoplasm)
   Genes: WP_002884819.1 or K685_RS0111390

167. Lysophospholipase L1 (2-acylglycerophosphoethanolamine, n-C12:0) (LPLIPAL1E120), EC 3.1.1.5
   1-Acyl-sn-glycero-3-phosphoethanolamine (n-C12:0) + H2O → laurate + sn-Glycero-3-phosphoethanolamine + H+  (cytoplasm)
   Genes: WP_002883412.1 or K685_RS0108970

168. Glycerophosphodiester phosphodiesterase (Glycerophosphoethanolamine) (GPDDA2), EC 3.1.4.46
   sn-Glycero-3-phosphoethanolamine + H2O → Ethanolamine + Glycerol 3-phosphate + H+  (cytoplasm)
   Genes: WP_038806886.1 or K685_RS0108065 or WP_021440835.1 or K685_RS0121730 or K685_RS0115710

169. Lysophospholipase L1 (2-acylglycerophosphoethanolamine, n-C14:0) (LPLIPAL1E140), EC 3.1.1.5
   1-Acyl-sn-glycero-3-phosphoethanolamine (n-C14:0) + H2O → sn-Glycero-3-phosphoethanolamine + H+ + tetradecanoate (n-C14:0)  (cytoplasm)
   Genes: K685_RS0108970 or WP_002883412.1

170. Lysophospholipase L1 (2-acylglycerophosphoethanolamine, n-C14:1) (LPLIPAL1E141), EC 3.1.1.5
   1-Acyl-sn-glycero-3-phosphoethanolamine (n-C14:1) + H2O → sn-Glycero-3-phosphoethanolamine + H+ + tetradecenoate (n-C14:1)  (cytoplasm)
   Genes: WP_002883412.1 or K685_RS0108970

171. Lysophospholipase L1 (2-acylglycerophosphoethanolamine, n-C16:0) (LPLIPAL1E160), EC 3.1.1.5
   1-Acyl-sn-glycero-3-phosphoethanolamine (n-C16:0) + H2O → sn-Glycero-3-phosphoethanolamine + H+ + Hexadecanoate (n-C16:0)  (cytoplasm)
   Genes: WP_002883412.1 or K685_RS0108970

172. Lysophospholipase L1 (2-acylglycerophosphoethanolamine, n-C16:1) (LPLIPAL1E161), EC 3.1.1.5
   1-Acyl-sn-glycero-3-phosphoethanolamine (n-C16:1) + H2O → sn-Glycero-3-phosphoethanolamine + H+ + Hexadecenoate (n-C16:1)  (cytoplasm)
   Genes: WP_002883412.1 or K685_RS0108970

173. Lysophospholipase L1 (2-acylglycerophosphoethanolamine, n-C18:0) (LPLIPAL1E180), EC 3.1.1.5
   1-Acyl-sn-glycero-3-phosphoethanolamine (n-C18:0) + H2O → sn-Glycero-3-phosphoethanolamine + H+ + octadecanoate (n-C18:0)  (cytoplasm)
   Genes: K685_RS0108970 or WP_002883412.1

174. Lysophospholipase L1 (2-acylglycerophosphoethanolamine, n-C18:1) (LPLIPAL1E181), EC 3.1.1.5
   1-Acyl-sn-glycero-3-phosphoethanolamine (n-C18:1) + H2O → sn-Glycero-3-phosphoethanolamine + H+ + octadecenoate (n-C18:1)  (cytoplasm)
   Genes: K685_RS0108970 or WP_002883412.1

175. Lysophospholipase L1 (2-acylglycerophosphoglycerol, n-C12:0) (LPLIPAL1G120), EC 3.1.1.5
   1-Acyl-sn-glycero-3-phosphoglycerol (n-C12:0) + H2O → laurate + Glycerophosphoglycerol + H+  (cytoplasm)
   Genes: K685_RS0108970 or WP_002883412.1

176. Glycerophosphodiester phosphodiesterase (Glycerophosphoglycerol) (GPDDA4), EC 3.1.4.46
   Glycerophosphoglycerol + H2O → Glycerol 3-phosphate + Glycerol + H+  (cytoplasm)
   Genes: WP_038806886.1 or K685_RS0108065 or K685_RS0121730 or WP_021440835.1 or K685_RS0115710

177. Lysophospholipase L1 (2-acylglycerophosphoglycerol, n-C14:0) (LPLIPAL1G140), EC 3.1.1.5
   1-Acyl-sn-glycero-3-phosphoglycerol (n-C14:0) + H2O → Glycerophosphoglycerol + H+ + tetradecanoate (n-C14:0)  (cytoplasm)
   Genes: WP_002883412.1 or K685_RS0108970

178. Lysophospholipase L1 (2-acylglycerophosphoglycerol, n-C14:1) (LPLIPAL1G141), EC 3.1.1.5
   1-Acyl-sn-glycero-3-phosphoglycerol (n-C14:1) + H2O → Glycerophosphoglycerol + H+ + tetradecenoate (n-C14:1)  (cytoplasm)
   Genes: K685_RS0108970 or WP_002883412.1

179. Lysophospholipase L1 (2-acylglycerophosphoglycerol, n-C16:0) (LPLIPAL1G160), EC 3.1.1.5
   1-Acyl-sn-glycero-3-phosphoglycerol (n-C16:0) + H2O → Glycerophosphoglycerol + H+ + Hexadecanoate (n-C16:0)  (cytoplasm)
   Genes: WP_002883412.1 or K685_RS0108970

180. Lysophospholipase L1 (2-acylglycerophosphoglycerol, n-C16:1) (LPLIPAL1G161), EC 3.1.1.5
   1-Acyl-sn-glycero-3-phosphoglycerol (n-C16:1) + H2O → Glycerophosphoglycerol + H+ + Hexadecenoate (n-C16:1)  (cytoplasm)
   Genes: WP_002883412.1 or K685_RS0108970

181. Lysophospholipase L1 (2-acylglycerophosphoglycerol, n-C18:0) (LPLIPAL1G180), EC 3.1.1.5
   1-Acyl-sn-glycero-3-phosphoglycerol (n-C18:0) + H2O → Glycerophosphoglycerol + H+ + octadecanoate (n-C18:0)  (cytoplasm)
   Genes: K685_RS0108970 or WP_002883412.1

182. Lysophospholipase L1 (2-acylglycerophosphoglycerol, n-C18:1) (LPLIPAL1G181), EC 3.1.1.5
   1-Acyl-sn-glycero-3-phosphoglycerol (n-C18:1) + H2O → Glycerophosphoglycerol + H+ + octadecenoate (n-C18:1)  (cytoplasm)
   Genes: K685_RS0108970 or WP_002883412.1

183. Lysophospholipase L2 (2-acylglycerophosphotidate, n-C12:0) (LPLIPAL2A120), EC 3.1.1.5
   2-dodecanoyl-sn-glycerol 3-phosphate + H2O → laurate + Glycerol 3-phosphate + 2 H+  (cytoplasm)
   Genes: WP_002883412.1 or K685_RS0108970

184. Lysophospholipase L2 (2-acylglycerophosphotidate, n-C14:0) (LPLIPAL2A140), EC 3.1.1.5
   2-tetradecanoyl-sn-glycerol 3-phosphate + H2O → Glycerol 3-phosphate + 2 H+ + tetradecanoate (n-C14:0)  (cytoplasm)
   Genes: K685_RS0108970 or WP_002883412.1

185. Lysophospholipase L2 (2-acylglycerophosphotidate, n-C14:1) (LPLIPAL2A141), EC 3.1.1.5
   2-tetradec-7-enoyl-sn-glycerol 3-phosphate + H2O → Glycerol 3-phosphate + 2 H+ + tetradecenoate (n-C14:1)  (cytoplasm)
   Genes: WP_002883412.1 or K685_RS0108970

186. Lysophospholipase L2 (2-acylglycerophosphotidate, n-C16:0) (LPLIPAL2A160), EC 3.1.1.5
   2-hexadecanoyl-sn-glycerol 3-phosphate + H2O → Glycerol 3-phosphate + 2 H+ + Hexadecanoate (n-C16:0)  (cytoplasm)
   Genes: K685_RS0108970 or WP_002883412.1

187. Lysophospholipase L2 (2-acylglycerophosphotidate, n-C16:1) (LPLIPAL2A161), EC 3.1.1.5
   2-hexadec-9-enoyl-sn-glycerol 3-phosphate + H2O → Glycerol 3-phosphate + 2 H+ + Hexadecenoate (n-C16:1)  (cytoplasm)
   Genes: WP_002883412.1 or K685_RS0108970

188. Lysophospholipase L2 (2-acylglycerophosphotidate, n-C18:0) (LPLIPAL2A180), EC 3.1.1.5
   2-octadecanoyl-sn-glycerol 3-phosphate + H2O → Glycerol 3-phosphate + 2 H+ + octadecanoate (n-C18:0)  (cytoplasm)
   Genes: WP_002883412.1 or K685_RS0108970

189. Lysophospholipase L2 (2-acylglycerophosphotidate, n-C18:1) (LPLIPAL2A181), EC 3.1.1.5
   2-octadec-11-enoyl-sn-glycerol 3-phosphate + H2O → Glycerol 3-phosphate + 2 H+ + octadecenoate (n-C18:1)  (cytoplasm)
   Genes: K685_RS0108970 or WP_002883412.1

190. Lysophospholipase L2 (2-acylglycerophosphoethanolamine, n-C12:0) (LPLIPAL2E120), EC 3.1.1.5
   2-Acyl-sn-glycero-3-phosphoethanolamine (n-C12:0) + H2O → laurate + sn-Glycero-3-phosphoethanolamine + H+  (cytoplasm)
   Genes: WP_002883412.1 or K685_RS0108970

191. Lysophospholipase L2 (2-acylglycerophosphoethanolamine, n-C14:0) (LPLIPAL2E140), EC 3.1.1.5
   2-Acyl-sn-glycero-3-phosphoethanolamine (n-C14:0) + H2O → sn-Glycero-3-phosphoethanolamine + H+ + tetradecanoate (n-C14:0)  (cytoplasm)
   Genes: WP_002883412.1 or K685_RS0108970

192. Lysophospholipase L2 (2-acylglycerophosphoethanolamine, n-C14:1) (LPLIPAL2E141), EC 3.1.1.5
   2-Acyl-sn-glycero-3-phosphoethanolamine (n-C14:1) + H2O → sn-Glycero-3-phosphoethanolamine + H+ + tetradecenoate (n-C14:1)  (cytoplasm)
   Genes: K685_RS0108970 or WP_002883412.1

193. Lysophospholipase L2 (2-acylglycerophosphoethanolamine, n-C16:0) (LPLIPAL2E160), EC 3.1.1.5
   2-Acyl-sn-glycero-3-phosphoethanolamine (n-C16:0) + H2O → sn-Glycero-3-phosphoethanolamine + H+ + Hexadecanoate (n-C16:0)  (cytoplasm)
   Genes: WP_002883412.1 or K685_RS0108970

194. Lysophospholipase L2 (2-acylglycerophosphoethanolamine, n-C16:1) (LPLIPAL2E161), EC 3.1.1.5
   2-Acyl-sn-glycero-3-phosphoethanolamine (n-C16:1) + H2O → sn-Glycero-3-phosphoethanolamine + H+ + Hexadecenoate (n-C16:1)  (cytoplasm)
   Genes: K685_RS0108970 or WP_002883412.1

195. Lysophospholipase L2 (2-acylglycerophosphoethanolamine, n-C18:0) (LPLIPAL2E180), EC 3.1.1.5
   2-Acyl-sn-glycero-3-phosphoethanolamine (n-C18:0) + H2O → sn-Glycero-3-phosphoethanolamine + H+ + octadecanoate (n-C18:0)  (cytoplasm)
   Genes: K685_RS0108970 or WP_002883412.1

196. Lysophospholipase L2 (2-acylglycerophosphoethanolamine, n-C18:1) (LPLIPAL2E181), EC 3.1.1.5
   2-Acyl-sn-glycero-3-phosphoethanolamine (n-C18:1) + H2O → sn-Glycero-3-phosphoethanolamine + H+ + octadecenoate (n-C18:1)  (cytoplasm)
   Genes: WP_002883412.1 or K685_RS0108970

197. Lysophospholipase L2 (2-acylglycerophosphoglycerol, n-C12:0) (LPLIPAL2G120), EC 3.1.1.5
   2-Acyl-sn-glycero-3-phosphoglycerol (n-C12:0) + H2O → laurate + Glycerophosphoglycerol + H+  (cytoplasm)
   Genes: WP_002883412.1 or K685_RS0108970

198. Lysophospholipase L2 (2-acylglycerophosphoglycerol, n-C14:0) (LPLIPAL2G140), EC 3.1.1.5
   2-Acyl-sn-glycero-3-phosphoglycerol (n-C14:0) + H2O → Glycerophosphoglycerol + H+ + tetradecanoate (n-C14:0)  (cytoplasm)
   Genes: WP_002883412.1 or K685_RS0108970

199. Lysophospholipase L2 (2-acylglycerophosphoglycerol, n-C14:1) (LPLIPAL2G141), EC 3.1.1.5
   2-Acyl-sn-glycero-3-phosphoglycerol (n-C14:1) + H2O → Glycerophosphoglycerol + H+ + tetradecenoate (n-C14:1)  (cytoplasm)
   Genes: K685_RS0108970 or WP_002883412.1

200. Lysophospholipase L2 (2-acylglycerophosphoglycerol, n-C16:0) (LPLIPAL2G160), EC 3.1.1.5
   2-Acyl-sn-glycero-3-phosphoglycerol (n-C16:0) + H2O → Glycerophosphoglycerol + H+ + Hexadecanoate (n-C16:0)  (cytoplasm)
   Genes: K685_RS0108970 or WP_002883412.1

201. Lysophospholipase L2 (2-acylglycerophosphoglycerol, n-C16:1) (LPLIPAL2G161), EC 3.1.1.5
   2-Acyl-sn-glycero-3-phosphoglycerol (n-C16:1) + H2O → Glycerophosphoglycerol + H+ + Hexadecenoate (n-C16:1)  (cytoplasm)
   Genes: WP_002883412.1 or K685_RS0108970

202. Lysophospholipase L2 (2-acylglycerophosphoglycerol, n-C18:0) (LPLIPAL2G180), EC 3.1.1.5
   2-Acyl-sn-glycero-3-phosphoglycerol (n-C18:0) + H2O → Glycerophosphoglycerol + H+ + octadecanoate (n-C18:0)  (cytoplasm)
   Genes: K685_RS0108970 or WP_002883412.1

203. Lysophospholipase L2 (2-acylglycerophosphoglycerol, n-C18:1) (LPLIPAL2G181), EC 3.1.1.5
   2-Acyl-sn-glycero-3-phosphoglycerol (n-C18:1) + H2O → Glycerophosphoglycerol + H+ + octadecenoate (n-C18:1)  (cytoplasm)
   Genes: K685_RS0108970 or WP_002883412.1

204. Serine-phosphoethanolamine ethanolaminephosphohydrolase (SERPEAPH)
   H2O + Serine phosphoethanolamine ⇌ O-phosphonatoethanaminium(1-) + H+ + L-serine  (cytoplasm)
   Genes: K685_RS0103535 or K685_RS0112770

205. Phosphoethanolamine Cytidyltransferase (PETHCT), EC 2.7.7.14
   CTP + O-phosphonatoethanaminium(1-) + H+ → CDP-ethanolamine(1-) + Diphosphate  (cytoplasm)
   Genes: K685_RS0118330

206. Alkyl Acylglycerol Phosphoethanolamine Transferase (AGLPET)
   1-alkyl 2-acylglycerol + CDP-ethanolamine(1-) + H+ → 1-alkyl 2-acylglycerol 3-phosphoethanolamine + CMP + H2O  (cytoplasm)
   Genes: K685_RS0105845 or WP_002888562.1

207. S-Adenosyl-L-Methionine:Ethanolamine-Phosphate N-Methyltransferase (r0480), EC 2.1.1.103
   S-Adenosyl-L-methionine + O-phosphonatoethanaminium(1-) ⇌ N-methylethanolaminium phosphate(1-) + S-Adenosyl-L-homocysteine + H+  (cytoplasm)
   Genes: WP_004150429.1

208. CTP:N-methylethanolamine-phosphate cytidylyltransferase (MEAPCT)
   N-methylethanolaminium phosphate(1-) + CTP + H+ ⇌ CDP-N-methylethanolamine + Diphosphate  (cytoplasm)
   Genes: K685_RS0122650 or WP_021440636.1